LF_bin_16_pep (JianfengLiu1/Biohydrogen_GEMs_iMeta): Methionine Metabolism
Organism: an organism or community that the file does not name
8 reactions and 5 genes.
The model file names no subsystems; reactions are grouped by the subsystem or pathway that their identifiers have in BiGG, VMH, KEGG or MetaCyc, so a group may be only a fragment of its pathway.

- S-Adenosyl-L-homocysteine + H2O ⇌ Adenosine + L-Homocysteine in the cytosol. Adenosylhomocysteinase (EC 3.3.1.1), encoded by LF_bin_16_GM000521.
- S-Adenosyl-L-methionine + L-Homocysteine → S-Adenosyl-L-homocysteine + H+ + L-Methionine in the cytosol. Homocysteine S-methyltransferase (EC 2.1.1.10), encoded by LF_bin_16_GM000300.
- ATP + H2O + L-Methionine → S-Adenosyl-L-methionine + Phosphate + Diphosphate in the cytosol. Methionine adenosyltransferase (EC 2.5.1.6), no gene assigned.
- Hydrogen peroxide + L-Methionine → H2O + L-Methionine Sulfoxide in the cytosol. Methionine oxidation (spontaneous), spontaneous (no gene).
- L-Methionine Sulfoxide + Reduced thioredoxin → H2O + L-Methionine + Oxidized thioredoxin in the cytosol. L-methionine-S-oxide reductase (EC 1.8.4.13, 1.8.4.14), encoded by LF_bin_16_GM001001 or LF_bin_16_GM001109.
- Hydrogen peroxide + L-Methionine → H2O + L-methionine-R-sulfoxide in the cytosol. Methionine oxidation 2 (spontaneous), spontaneous (no gene).
- L-methionine-R-sulfoxide + Reduced thioredoxin → H2O + L-Methionine + Oxidized thioredoxin in the cytosol. L-methionine-R-sulfoxide reductase (EC 1.8.4.14), encoded by LF_bin_16_GM001001 or LF_bin_16_GM001109.
- 5-Methyltetrahydrofolate + L-Homocysteine → H+ + L-Methionine + 5,6,7,8-Tetrahydrofolate in the cytosol. Methionine synthase (EC 2.1.1.13), encoded by LF_bin_16_GM000208.

Genes: LF_bin_16_GM000521, LF_bin_16_GM000300, LF_bin_16_GM000208, LF_bin_16_GM001001, LF_bin_16_GM001109